# Porphyrin metabolism - Salmonella enterica subsp. enterica serovar Enteritidis EC20090135
KEGG pathway sena00860
Organism: Salmonella enterica subsp. enterica serovar Enteritidis EC20090135 (Prokaryotes > Bacteria > Enterobacteria > Salmonella)
Projected from a reference pathway through KEGG orthologs, so not all of it need apply to this organism.
Class: Metabolism > Metabolism of cofactors and vitamins

## Heme biosynthesis, plants and bacteria, glutamate => heme (module M00121, complete in this genome)
1) L-Glutamate => L-Glutamyl-tRNA(Glu). tRNA(Glu) + L-Glutamate + ATP <=> L-Glutamyl-tRNA(Glu) + Diphosphate + AMP (R05578, EC 6.1.1.17). Catalysed by glutamyl-tRNA synthetase: gltX (AU38_12150).
2) L-Glutamyl-tRNA(Glu) => (S)-4-Amino-5-oxopentanoate. L-Glutamyl-tRNA(Glu) + NADPH + H+ <=> (S)-4-Amino-5-oxopentanoate + tRNA(Glu) + NADP+ (R04109, EC 1.2.1.70). Catalysed by glutamyl-tRNA reductase: hemA (AU38_06475).
3) (S)-4-Amino-5-oxopentanoate => 5-Aminolevulinate. 5-Aminolevulinate <=> (S)-4-Amino-5-oxopentanoate (R02272, EC 5.4.3.8). Catalysed by glutamate-1-semialdehyde 2,1-aminomutase: AU38_01030.
4) 5-Aminolevulinate => Porphobilinogen. 2 5-Aminolevulinate <=> Porphobilinogen + 2 H2O (R00036, EC 4.2.1.24). Catalysed by porphobilinogen synthase: AU38_01795.
5) Porphobilinogen => Hydroxymethylbilane. 4 Porphobilinogen + H2O <=> Hydroxymethylbilane + 4 Ammonia (R00084, EC 2.5.1.61). Catalysed by hydroxymethylbilane synthase: hemC (AU38_19315).
6) Hydroxymethylbilane => Uroporphyrinogen III. Hydroxymethylbilane <=> Uroporphyrinogen III + H2O (R03165, EC 4.2.1.75). Catalysed by uroporphyrinogen-III synthase: hemD (AU38_19310).
7) Uroporphyrinogen III => Coproporphyrinogen III. Uroporphyrinogen III <=> Coproporphyrinogen III + 4 CO2 (R03197, EC 4.1.1.37). Catalysed by uroporphyrinogen decarboxylase: hemE (AU38_20455).
8) Coproporphyrinogen III => Protoporphyrinogen IX. Coproporphyrinogen III + Oxygen <=> Protoporphyrinogen IX + 2 CO2 + 2 H2O (R03220, EC 1.3.3.3). Catalysed by coproporphyrinogen III oxidase: AU38_12340. Alternatively: Coproporphyrinogen III + 2 S-Adenosyl-L-methionine <=> Protoporphyrinogen IX + 2 CO2 + 2 L-Methionine + 2 5'-Deoxyadenosine (R06895, EC 1.3.98.3). Catalysed by oxygen-independent coproporphyrinogen III oxidase: AU38_19605, AU38_19640.
9) Protoporphyrinogen IX => Protoporphyrin. Protoporphyrinogen IX + 3 Quinone <=> Protoporphyrin + 3 Hydroquinone (R09489, EC 1.3.5.3). Catalysed by menaquinone-dependent protoporphyrinogen oxidase: hemG (AU38_19545).
10) Protoporphyrin => Heme. Protoporphyrin + Fe2+ <=> Heme + 2 H+ (R00310, EC 4.98.1.1). Catalysed by protoporphyrin/coproporphyrin ferrochelatase: AU38_02395.

## Cobalamin biosynthesis, cobyrinate a,c-diamide => cobalamin (module M00122, complete in this genome)
1) Cob(II)yrinate a,c diamide => Adenosyl cobyrinate a,c diamide. 2 ATP + 2 Cob(II)yrinate a,c diamide + [Reduced NADPH---hemoprotein reductase] <=> 2 Triphosphate + 2 Adenosyl cobyrinate a,c diamide + [Oxidized NADPH---hemoprotein reductase] (R12184, EC 2.5.1.17). Catalysed by cob(I)alamin adenosyltransferase: AU38_06765.
2) Adenosyl cobyrinate a,c diamide => Adenosyl cobyrinate hexaamide. Adenosyl cobyrinate a,c diamide + 4 L-Glutamine + 4 ATP + 4 H2O <=> Adenosyl cobyrinate hexaamide + 4 L-Glutamate + 4 Orthophosphate + 4 ADP (R05225, EC 6.3.5.10). Catalysed by adenosylcobyric acid synthase: AU38_10180.
3) Adenosyl cobyrinate hexaamide => Adenosyl cobinamide. ATP + Adenosyl cobyrinate hexaamide + (R)-1-Aminopropan-2-ol <=> ADP + Orthophosphate + Adenosyl cobinamide (R07302, EC 6.3.1.10). Catalysed by adenosylcobinamide-phosphate synthase: AU38_10255.
4) Adenosyl cobinamide => Adenosyl cobinamide phosphate. Adenosyl cobinamide + ATP <=> Adenosyl cobinamide phosphate + ADP (R05221, EC 2.7.1.156). Catalysed by adenosylcobinamide kinase / adenosylcobinamide-phosphate guanylyltransferase: cobU (AU38_10175). Alternatively: Adenosyl cobinamide + GTP <=> Adenosyl cobinamide phosphate + GDP (R06558, EC 2.7.1.156). Catalysed by adenosylcobinamide kinase / adenosylcobinamide-phosphate guanylyltransferase: cobU.
Alternative to steps 3-4: Adenosyl cobyrinate hexaamide => Adenosyl cobinamide phosphate. Adenosyl cobyrinate hexaamide + D-1-Aminopropan-2-ol O-phosphate + ATP <=> Adenosyl cobinamide phosphate + ADP + Orthophosphate (R06529, EC 6.3.1.10). Catalysed by adenosylcobinamide-phosphate synthase: AU38_10255.
5) Adenosyl cobinamide phosphate => Adenosine-GDP-cobinamide. Adenosyl cobinamide phosphate + GTP <=> Adenosine-GDP-cobinamide + Diphosphate (R05222, EC 2.7.7.62). Catalysed by adenosylcobinamide kinase / adenosylcobinamide-phosphate guanylyltransferase: cobU.
6) New starting compound: Dimethylbenzimidazole => N1-(5-Phospho-alpha-D-ribosyl)-5,6-dimethylbenzimidazole. Nicotinate D-ribonucleotide + Dimethylbenzimidazole <=> Nicotinate + N1-(5-Phospho-alpha-D-ribosyl)-5,6-dimethylbenzimidazole + H+ (R04148, EC 2.4.2.21). Catalysed by nicotinate-nucleotide--dimethylbenzimidazole phosphoribosyltransferase: cobT (AU38_10165).
7) N1-(5-Phospho-alpha-D-ribosyl)-5,6-dimethylbenzimidazole => alpha-Ribazole. N1-(5-Phospho-alpha-D-ribosyl)-5,6-dimethylbenzimidazole + H2O <=> alpha-Ribazole + Orthophosphate (R04594, EC 3.1.3.73). Catalysed by alpha-ribazole phosphatase: AU38_03135.
8) Adenosine-GDP-cobinamide + alpha-Ribazole => Cobamide coenzyme. Cobamide coenzyme + GMP <=> Adenosine-GDP-cobinamide + alpha-Ribazole (R05223, EC 2.7.8.26). Catalysed by adenosylcobinamide-GDP ribazoletransferase: cobS (AU38_10170).

## Siroheme biosynthesis, glutamyl-tRNA => siroheme (module M00846, complete in this genome)
1) L-Glutamyl-tRNA(Glu) => (S)-4-Amino-5-oxopentanoate. Reaction R04109 (hemA), as in step 2 of module M00121.
2) (S)-4-Amino-5-oxopentanoate => 5-Aminolevulinate. Reaction R02272 (AU38_01030), as in step 3 of module M00121.
3) 5-Aminolevulinate => Porphobilinogen. Reaction R00036 (AU38_01795), as in step 4 of module M00121.
4) Porphobilinogen => Hydroxymethylbilane. Reaction R00084 (hemC), as in step 5 of module M00121.
5) Hydroxymethylbilane => Uroporphyrinogen III. Reaction R03165 (hemD), as in step 6 of module M00121.
6) Uroporphyrinogen III => Precorrin 2. 2 S-Adenosyl-L-methionine + Uroporphyrinogen III <=> 2 S-Adenosyl-L-homocysteine + Precorrin 2 (R03194, EC 2.1.1.107). Catalysed by uroporphyrin-III C-methyltransferase / precorrin-2 dehydrogenase / sirohydrochlorin ferrochelatase: cysG (AU38_16860); uroporphyrin-III C-methyltransferase: AU38_19305.
7) Precorrin 2 => Sirohydrochlorin. Precorrin 2 + NAD+ <=> Sirohydrochlorin + NADH + H+ (R03947, EC 1.3.1.76). Catalysed by uroporphyrin-III C-methyltransferase / precorrin-2 dehydrogenase / sirohydrochlorin ferrochelatase: cysG.
8) Sirohydrochlorin => Siroheme. Siroheme + 2 H+ <=> Fe2+ + Sirohydrochlorin (R02864, EC 4.99.1.4). Catalysed by uroporphyrin-III C-methyltransferase / precorrin-2 dehydrogenase / sirohydrochlorin ferrochelatase: cysG.

## Cobalamin biosynthesis, anaerobic, uroporphyrinogen III => sirohydrochlorin => cobyrinate a,c-diamide (module M00924, partly present)
1) Uroporphyrinogen III => Precorrin 2. Reaction R03194 (cysG, AU38_19305), as in step 6 of module M00846.
2) Precorrin 2 => Sirohydrochlorin. Reaction R03947 (cysG), as in step 7 of module M00846.
3) Sirohydrochlorin => Cobalt-sirohydrochlorin. Sirohydrochlorin + Cobalt ion <=> Cobalt-sirohydrochlorin + 2 H+ (R05807, EC 4.99.1.3). Catalysed by sirohydrochlorin cobaltochelatase: AU38_10210.
4) Cobalt-sirohydrochlorin => Cobalt-factor III. Cobalt-sirohydrochlorin + S-Adenosyl-L-methionine <=> Cobalt-factor III + S-Adenosyl-L-homocysteine (R05808, EC 2.1.1.151). Catalysed by precorrin-2/cobalt-factor-2 C20-methyltransferase: AU38_10205.
5) Cobalt-factor III => Cobalt-precorrin 4. S-Adenosyl-L-methionine + Cobalt-factor III + Reduced acceptor <=> S-Adenosyl-L-homocysteine + Cobalt-precorrin 4 + Acceptor (R11580, EC 2.1.1.272). Catalysed by precorrin-3B C17-methyltransferase / cobalt-factor III methyltransferase: cbiH (AU38_10220).
6) Cobalt-precorrin 4 => Cobalt-precorrin 5A. Cobalt-precorrin 4 + S-Adenosyl-L-methionine <=> Cobalt-precorrin 5A + S-Adenosyl-L-homocysteine (R05810, EC 2.1.1.271). Catalysed by precorrin-4/cobalt-precorrin-4 C11-methyltransferase: cbiF (AU38_10230).
7) Cobalt-precorrin 5A => Cobalt-precorrin 5B. Cobalt-precorrin 5A + H2O <=> Cobalt-precorrin 5B + Acetaldehyde (R07772, EC 3.7.1.12). Catalysed by cobalt-precorrin 5A hydrolase: AU38_10225.
8) Cobalt-precorrin 5B => Cobalt-precorrin 6. Cobalt-precorrin 5B + S-Adenosyl-L-methionine <=> Cobalt-precorrin 6 + S-Adenosyl-L-homocysteine (R07773, EC 2.1.1.195). Catalysed by cobalt-precorrin-5B (C1)-methyltransferase: cbiD (AU38_10245).
9) Cobalt-precorrin 6 => Cobalt-dihydro-precorrin 6. Cobalt-precorrin 6 + NADH + H+ <=> Cobalt-dihydro-precorrin 6 + NAD+ (R05812, EC 1.3.1.106). Catalysed by precorrin-6A/cobalt-precorrin-6A reductase: AU38_10215.
10) Cobalt-dihydro-precorrin 6 => Cobalt-precorrin 7. Cobalt-dihydro-precorrin 6 + S-Adenosyl-L-methionine <=> Cobalt-precorrin 7 + S-Adenosyl-L-homocysteine + CO2 (R07774, EC 2.1.1.196). Catalysed by cobalt-precorrin-6B (C15)-methyltransferase: AU38_10235.
11) Cobalt-precorrin 7 => Cobalt-precorrin 8. Cobalt-precorrin 7 + S-Adenosyl-L-methionine <=> Cobalt-precorrin 8 + S-Adenosyl-L-homocysteine (R07775, EC 2.1.1.289). Catalysed by cobalt-precorrin-7 (C5)-methyltransferase: AU38_10240.
12) Cobalt-precorrin 8 <=> Cobyrinate (R05814, EC 5.4.99.60). Catalysed by precorrin-8X/cobalt-precorrin-8 methylmutase: cbiC (AU38_10250).
13) Cobyrinate => Cob(II)yrinate a,c diamide. Cobyrinate + 2 L-Glutamine + 2 ATP + 2 H2O <=> Cob(II)yrinate a,c diamide + 2 L-Glutamate + 2 ADP + 2 Orthophosphate (R05815, EC 6.3.5.11). Catalysed by cobyrinic acid a,c-diamide synthase: AU38_10260.

## Cobalamin biosynthesis, aerobic, uroporphyrinogen III => precorrin 2 => cobyrinate a,c-diamide (module M00925, partly present)
1) Uroporphyrinogen III => Precorrin 2. Reaction R03194 (cysG, AU38_19305), as in step 6 of module M00846.
2) Precorrin 2 => Precorrin 3A. S-Adenosyl-L-methionine + Precorrin 2 <=> S-Adenosyl-L-homocysteine + Precorrin 3A + H+ (R03948, EC 2.1.1.130). Catalysed by precorrin-2/cobalt-factor-2 C20-methyltransferase: AU38_10205.
3) Precorrin 3A => Precorrin 3B. Reaction R05217. No gene is listed for this step.
4) Precorrin 3B => Precorrin 4. S-Adenosyl-L-methionine + Precorrin 3B <=> S-Adenosyl-L-homocysteine + Precorrin 4 (R05180, EC 2.1.1.131). Catalysed by precorrin-3B C17-methyltransferase / cobalt-factor III methyltransferase: cbiH.
5) Precorrin 4 => Precorrin 5. S-Adenosyl-L-methionine + Precorrin 4 <=> S-Adenosyl-L-homocysteine + Precorrin 5 (R05181, EC 2.1.1.133). Catalysed by precorrin-4/cobalt-precorrin-4 C11-methyltransferase: cbiF.
6) Precorrin 5 => Precorrin 6X. Reaction R05219. No gene is listed for this step.
7) Precorrin 6X => Precorrin 6Y. Precorrin 6Y + NADP+ <=> Precorrin 6X + NADPH + H+ (R05150, EC 1.3.1.54). Catalysed by precorrin-6A/cobalt-precorrin-6A reductase: AU38_10215.
8) Precorrin 6Y => Precorrin 8X. Reaction R05149. No gene is listed for this step.
9) Precorrin 8X <=> Hydrogenobyrinate (R05177, EC 5.4.99.61). Catalysed by precorrin-8X/cobalt-precorrin-8 methylmutase: cbiC.
10) Hydrogenobyrinate => Hydrogenobyrinate a,c diamide. Hydrogenobyrinate + 2 L-Glutamine + 2 ATP + 2 H2O <=> Hydrogenobyrinate a,c diamide + 2 Orthophosphate + 2 L-Glutamate + 2 ADP (R05224, EC 6.3.5.9). Catalysed by cobyrinic acid a,c-diamide synthase: AU38_10260.
11) Hydrogenobyrinate a,c diamide => Cob(II)yrinate a,c diamide. Reaction R05227. No gene is listed for this step.

## Further reactions
Coproporphyrin III => Fe-coproporphyrin III. Fe-coproporphyrin III + 2 H+ <=> Coproporphyrin III + Fe2+ (R11329, EC 4.99.1.9). Catalysed by protoporphyrin/coproporphyrin ferrochelatase: AU38_02395.
Cob(I)yrinate a,c diamide => Adenosyl cobyrinate a,c diamide. Cob(I)yrinate a,c diamide + ATP <=> Adenosyl cobyrinate a,c diamide + Triphosphate (R05220, EC 2.5.1.17). Catalysed by cob(I)alamin adenosyltransferase: AU38_06765.
Uroporphyrinogen I => Coproporphyrinogen I. Uroporphyrinogen I <=> Coproporphyrinogen I + 4 CO2 (R04972, EC 4.1.1.37). Catalysed by uroporphyrinogen decarboxylase: hemE.
Fe2+ => Fe3+. Oxygen + 4 Fe2+ + 4 H+ <=> 4 Fe3+ + 2 H2O (R00078, EC 1.16.3.1). Catalysed by bacterioferritin: AU38_16690.
Heme => Heme O. Heme + H2O + trans,trans-Farnesyl diphosphate <=> Heme O + Diphosphate (R07411, EC 2.5.1.141). Catalysed by heme o synthase: AU38_02150.
Cob(I)alamin => Cobamide coenzyme. ATP + Cob(I)alamin <=> Triphosphate + Cobamide coenzyme (R01492, EC 2.5.1.154, 2.5.1.17). Catalysed by ethanolamine utilization cobalamin adenosyltransferase: AU38_12415; cob(I)alamin adenosyltransferase: AU38_06765.
L-Threonine => L-Threonine O-3-phosphate. L-Threonine + ATP <=> L-Threonine O-3-phosphate + ADP (R06531, EC 2.7.1.177). Catalysed by L-threonine kinase: AU38_10375.
L-Threonine O-3-phosphate => D-1-Aminopropan-2-ol O-phosphate. L-Threonine O-3-phosphate <=> D-1-Aminopropan-2-ol O-phosphate + CO2 (R06530, EC 4.1.1.81). Catalysed by threonine-phosphate decarboxylase: AU38_03140.
Cobinamide => Adenosyl cobinamide. ATP + Cobinamide <=> Triphosphate + Adenosyl cobinamide (R07268, EC 2.5.1.17). Catalysed by cob(I)alamin adenosyltransferase: AU38_06765.

## Modules complete in this genome
Heme biosynthesis, plants and bacteria, glutamate => heme (M00121)
Cobalamin biosynthesis, cobyrinate a,c-diamide => cobalamin (M00122)
Siroheme biosynthesis, glutamyl-tRNA => siroheme (M00846)
